bin57.mdl (vicru93/Community-scale-metabolic-modelling-in-AD): Galactose metabolism
Organism: an organism or community that the file does not name
12 reactions and 20 genes.
The model file names no subsystems; reactions are grouped by the subsystem or pathway that their identifiers have in BiGG, VMH, KEGG or MetaCyc, so a group may be only a fragment of its pathway.

1. UTP:D-Tagatose 6-phosphate 1-phosphotransferase, EC 2.7.1.11
   UTP + D-Tagatose 6-phosphate => UDP + H+ + D-Tagatose 1,6-biphosphate  (cytosol)
   Genes: bin57.fa_assembly.RAST.CDS.1403_mRNA and bin57.fa_assembly.RAST.CDS.1403

2. ATP:D-tagatose-6-phosphate 1-phosphotransferase, EC 2.7.1.144, 2.7.1.56, 2.7.1.11
   ATP + D-Tagatose 6-phosphate <=> ADP + H+ + D-Tagatose 1,6-biphosphate  (cytosol)
   Genes: bin57.fa_assembly.RAST.CDS.1403_mRNA and bin57.fa_assembly.RAST.CDS.1403

3. ITP:D-Tagatose 6-phosphate 1-phosphotransferase, EC 2.7.1.11
   ITP + D-Tagatose 6-phosphate <=> H+ + IDP + D-Tagatose 1,6-biphosphate  (cytosol)
   Genes: bin57.fa_assembly.RAST.CDS.1403_mRNA and bin57.fa_assembly.RAST.CDS.1403

4. CTP:D-Tagatose 6-phosphate 1-phosphotransferase, EC 2.7.1.11
   CTP + D-Tagatose 6-phosphate => H+ + CDP + D-Tagatose 1,6-biphosphate  (cytosol)
   Genes: bin57.fa_assembly.RAST.CDS.1403_mRNA and bin57.fa_assembly.RAST.CDS.1403

5. UDPglucose 4-epimerase, EC 5.1.3.2
   UDP-glucose <=> UDP-galactose  (cytosol)
   Genes: bin57.fa_assembly.RAST.CDS.1451_mRNA and bin57.fa_assembly.RAST.CDS.1451

6. UDPglucose:alpha-D-galactose-1-phosphate uridylyltransferase, EC 2.7.7.12
   UDP-glucose + D-Galactose 1-phosphate <=> UDP-galactose + Glucose-1-phosphate  (cytosol)
   Genes: bin57.fa_assembly.RAST.CDS.1452 and bin57.fa_assembly.RAST.CDS.1452_mRNA

7. N-Acetyl-D-galactosamine 6-phosphate amidohydrolase, EC 3.5.1.25
   H2O + N-Acetyl-D-galactosamine 6-phosphate <=> Acetate + D-Galactosamine 6-phosphate  (cytosol)
   Genes: bin57.fa_assembly.RAST.CDS.190_mRNA and bin57.fa_assembly.RAST.CDS.190

8. Lactose galactohydrolase, EC 3.2.1.108, 3.2.1.23
   H2O + LACT <=> Galactose + ALPHA-D-GLUCOSE  (cytosol)
   Genes: bin57.fa_assembly.RAST.CDS.272 and bin57.fa_assembly.RAST.CDS.2186_mRNA and bin57.fa_assembly.RAST.CDS.2186 and bin57.fa_assembly.RAST.CDS.272_mRNA

9. ATP:D-galactose 1-phosphotransferase, EC 2.7.1.6
   ATP + Galactose => ADP + H+ + D-Galactose 1-phosphate  (cytosol)
   Genes: bin57.fa_assembly.RAST.CDS.1453_mRNA and bin57.fa_assembly.RAST.CDS.1453

10. UTP:alpha-D-galactose-1-phosphate uridylyltransferase, EC 2.7.7.10
   UTP + D-Galactose 1-phosphate => PPi + UDP-galactose  (cytosol)
   Genes: bin57.fa_assembly.RAST.CDS.1452 and bin57.fa_assembly.RAST.CDS.1452_mRNA

11. ATP:D-galactose 1-phosphotransferase, EC 2.7.1.6
   ATP + alpha-D-Galactose <=> ADP + H+ + D-Galactose 1-phosphate  (cytosol)
   Genes: bin57.fa_assembly.RAST.CDS.1453_mRNA and bin57.fa_assembly.RAST.CDS.1453

12. D-galactose 1-epimerase
   Galactose <=> alpha-D-Galactose  (cytosol)
   Genes: bin57.fa_assembly.RAST.CDS.2294 and bin57.fa_assembly.RAST.CDS.2294_mRNA and bin57.fa_assembly.RAST.CDS.784 and bin57.fa_assembly.RAST.CDS.347_mRNA and bin57.fa_assembly.RAST.CDS.347 and bin57.fa_assembly.RAST.CDS.784_mRNA

Genes: bin57.fa_assembly.RAST.CDS.1403_mRNA, bin57.fa_assembly.RAST.CDS.1403, bin57.fa_assembly.RAST.CDS.1451_mRNA, bin57.fa_assembly.RAST.CDS.1451, bin57.fa_assembly.RAST.CDS.1452, bin57.fa_assembly.RAST.CDS.1452_mRNA, bin57.fa_assembly.RAST.CDS.190_mRNA, bin57.fa_assembly.RAST.CDS.190, bin57.fa_assembly.RAST.CDS.1453_mRNA, bin57.fa_assembly.RAST.CDS.1453, bin57.fa_assembly.RAST.CDS.2294, bin57.fa_assembly.RAST.CDS.2294_mRNA, bin57.fa_assembly.RAST.CDS.784, bin57.fa_assembly.RAST.CDS.347_mRNA, bin57.fa_assembly.RAST.CDS.347, bin57.fa_assembly.RAST.CDS.784_mRNA, bin57.fa_assembly.RAST.CDS.272, bin57.fa_assembly.RAST.CDS.2186_mRNA, bin57.fa_assembly.RAST.CDS.2186, bin57.fa_assembly.RAST.CDS.272_mRNA